One subsystem of AGORA2 Bacteroides uniformis CL03T12C37, a genome-scale metabolic model of Bacteroides uniformis CL03T12C37, version 2.01: 356 reactions and 4 genes (part 2 of 2).

182. M1 Glucuronide beta-glucuronidase  extracellular, periplasmatic
   M1 Glucuronide + H2O -> D-glucuronate + Gemfibrozil M1 (4-Ring Hydroxylated Metabolite) + H+  (periplasm)

183. glucuronide-thiomethyl-acetaminophen conjugate beta-glucuronidase
   glucuronide-thiomethyl-acetaminophen conjugate + H2O -> D-glucuronate + thiomethyl-conjugate-acetaminophen  (cytosol)
   Genes: 997890.3.79_56.peg

184. glucuronide-thiomethyl-acetaminophen conjugate beta-glucuronidase  extracellular, periplasmatic
   glucuronide-thiomethyl-acetaminophen conjugate + H2O -> D-glucuronate + thiomethyl-conjugate-acetaminophen  (periplasm)

185. H+/K+ Gastric/Non-Gastric P-ATPase And ABC ATPase, periplasmatic, EC 3.6.3.10, 3.6.3.12
   ATP [cytosol] + H2O [cytosol] + potassium [periplasm] -> ADP [cytosol] + H+ [periplasm] + potassium [cytosol] + phosphate [cytosol]

186. Hesperetin 3 7-Diglucuronide beta-glucuronidase
   H2O + Hesperetin 3,7-Diglucuronide -> D-glucuronate + Hesperetin 7-O-Glucuronide (Aglycone Of Hesperidin)  (cytosol)
   Genes: 997890.3.79_56.peg

187. Hesperetin 7-O-Glucuronide (Aglycone Of Hesperidin) beta-glucuronidase
   H2O + Hesperetin 7-O-Glucuronide (Aglycone Of Hesperidin) -> D-glucuronate + Hesperetin  (cytosol)
   Genes: 997890.3.79_56.peg

188. Hesperetin 3 7-Diglucuronide beta-glucuronidase
   H2O + Hesperetin 3,7-Diglucuronide -> D-glucuronate + Hesperetin 3-O-Glucuronide (Aglycone Of Hesperidin)  (cytosol)
   Genes: 997890.3.79_56.peg

189. Hesperetin 3-O-Glucuronide (Aglycone Of Hesperidin) beta-glucuronidase
   H2O + Hesperetin 3-O-Glucuronide (Aglycone Of Hesperidin) -> D-glucuronate + Hesperetin  (cytosol)
   Genes: 997890.3.79_56.peg

190. Hesperetin 3 7-Diglucuronide beta-glucuronidase  extracellular, periplasmatic
   H2O + Hesperetin 3,7-Diglucuronide -> D-glucuronate + Hesperetin 3-O-Glucuronide (Aglycone Of Hesperidin)  (periplasm)

191. Hesperetin 3-O-Glucuronide (Aglycone Of Hesperidin) beta-glucuronidase  extracellular, periplasmatic
   H2O + Hesperetin 3-O-Glucuronide (Aglycone Of Hesperidin) -> D-glucuronate + Hesperetin  (periplasm)

192. Hesperetin 3 7-Diglucuronide beta-glucuronidase  extracellular, periplasmatic
   H2O + Hesperetin 3,7-Diglucuronide -> D-glucuronate + Hesperetin 7-O-Glucuronide (Aglycone Of Hesperidin)  (periplasm)

193. Hesperetin 7-O-Glucuronide (Aglycone Of Hesperidin) beta-glucuronidase  extracellular, periplasmatic
   H2O + Hesperetin 7-O-Glucuronide (Aglycone Of Hesperidin) -> D-glucuronate + Hesperetin  (periplasm)

194. Hesperetin 3-O-Glucuronide 7-Sulfate beta-glucuronidase
   H2O + Hesperetin 3-O-Glucuronide 7-Sulfate -> D-glucuronate + H+ + Hesperetin 7-O-Sulfate  (cytosol)
   Genes: 997890.3.79_56.peg

195. Hesperetin 3-O-Glucuronide 7-Sulfate beta-glucuronidase  extracellular, periplasmatic
   H2O + Hesperetin 3-O-Glucuronide 7-Sulfate -> D-glucuronate + H+ + Hesperetin 7-O-Sulfate  (periplasm)

196. Hesperetin 7-O-Glucuronide 3-Sulfate beta-glucuronidase
   H2O + Hesperetin 7-O-Glucuronide 3-Sulfate -> D-glucuronate + H+ + Hesperetin 3-O-Sulfate  (cytosol)
   Genes: 997890.3.79_56.peg

197. Hesperetin 7-O-Glucuronide 3-Sulfate beta-glucuronidase  extracellular, periplasmatic
   H2O + Hesperetin 7-O-Glucuronide 3-Sulfate -> D-glucuronate + H+ + Hesperetin 3-O-Sulfate  (periplasm)

198. ibuprofen acyl glucuronide beta-glucuronidase
   H2O + ibuprofen acyl glucuronide -> D-glucuronate + H+ + ibuprofen-S  (cytosol)
   Genes: 997890.3.79_56.peg

199. ibuprofen acyl glucuronide beta-glucuronidase  extracellular, periplasmatic
   H2O + ibuprofen acyl glucuronide -> D-glucuronate + H+ + ibuprofen-S  (periplasm)

200. Indomethacin Glucuronide beta-glucuronidase
   H2O + Indomethacin Glucuronide -> D-glucuronate + H+ + Indomethacin  (cytosol)
   Genes: 997890.3.79_56.peg

201. Indomethacin Glucuronide beta-glucuronidase  extracellular, periplasmatic
   H2O + Indomethacin Glucuronide -> D-glucuronate + H+ + Indomethacin  (periplasm)

202. Indanyl Glucuronide M1 beta-glucuronidase
   H2O + Indanyl Glucuronide M1 -> D-glucuronate + H+ + Indinavir  (cytosol)
   Genes: 997890.3.79_56.peg

203. Indanyl Glucuronide M1 beta-glucuronidase  extracellular, periplasmatic
   H2O + Indanyl Glucuronide M1 -> D-glucuronate + H+ + Indinavir  (periplasm)

204. Isosorbide 5-Mononitrate 2-Beta-D-Glucuronide beta-glucuronidase
   H2O + Isosorbide 5-Mononitrate 2-Beta-D-Glucuronide -> D-glucuronate + Isosorbide 5-Mononitrate  (cytosol)
   Genes: 997890.3.79_56.peg

205. Isosorbide 5-Mononitrate 2-Beta-D-Glucuronide beta-glucuronidase  extracellular, periplasmatic
   H2O + Isosorbide 5-Mononitrate 2-Beta-D-Glucuronide -> D-glucuronate + Isosorbide 5-Mononitrate  (periplasm)

206. Beta-2-1 fructan degradation, extracellular, periplasmatic
   2 H2O + Kestose (2 fru, 1 glc inulin-type fructo-oligosaccharide) -> 2 D-Fructose + D-glucose  (periplasm)

207. Beta-2-1 fructan degradation, extracellular, periplasmatic
   4 H2O + Kestopentaose (4 fru, 1 glc inulin-type fructo-oligosaccharide) -> 4 D-Fructose + D-glucose  (periplasm)

208. Beta-2-1 fructan degradation, extracellular, periplasmatic
   3 H2O + Kestotetraose (3 fru, 1 glc inulin-type fructo-oligosaccharide) -> 3 D-Fructose + D-glucose  (periplasm)

209. Ketoprofen Glucuronide beta-glucuronidase
   H2O + Ketoprofen Glucuronide -> D-glucuronate + H+ + Ketoprofen (2-(3-Benzoylphenyl)Propionic Acid)  (cytosol)
   Genes: 997890.3.79_56.peg

210. Ketoprofen Glucuronide beta-glucuronidase  extracellular, periplasmatic
   H2O + Ketoprofen Glucuronide -> D-glucuronate + H+ + Ketoprofen (2-(3-Benzoylphenyl)Propionic Acid)  (periplasm)

211. Losartan-N1-glucuronide beta-glucuronidase
   H2O + Losartan-N1-glucuronide -> D-glucuronate + H+ + Losartan  (cytosol)
   Genes: 997890.3.79_56.peg

212. Losartan-N1-glucuronide beta-glucuronidase  extracellular, periplasmatic
   H2O + Losartan-N1-glucuronide -> D-glucuronate + H+ + Losartan  (periplasm)

213. Losartan-M4 (glucuronide derivative) beta-glucuronidase
   H2O + Losartan-M4 (glucuronide derivative) -> D-glucuronate + H+ + Losartan-E3174/ losartan-M6  (cytosol)
   Genes: 997890.3.79_56.peg

214. Losartan-M4 (glucuronide derivative) beta-glucuronidase  extracellular, periplasmatic
   H2O + Losartan-M4 (glucuronide derivative) -> D-glucuronate + H+ + Losartan-E3174/ losartan-M6  (periplasm)

215. Losartan-N2-glucuronide / Losartan-M7 beta-glucuronidase
   H2O + Losartan-N2-glucuronide / Losartan-M7 -> D-glucuronate + H+ + Losartan  (cytosol)
   Genes: 997890.3.79_56.peg

216. Losartan-N2-glucuronide / Losartan-M7 beta-glucuronidase  extracellular, periplasmatic
   H2O + Losartan-N2-glucuronide / Losartan-M7 -> D-glucuronate + H+ + Losartan  (periplasm)

217. Midazolam-glucuronide beta-glucuronidase
   H2O + Midazolam-Glucuronide -> D-glucuronate + H+ + Midazolam  (cytosol)
   Genes: 997890.3.79_56.peg

218. Midazolam-glucuronide beta-glucuronidase  extracellular, periplasmatic
   H2O + Midazolam-Glucuronide -> D-glucuronate + Midazolam  (periplasm)

219. Midazolam Glucuronide beta-glucuronidase
   H2O + Midazolam Glucuronide -> D-glucuronate + Midazolam  (cytosol)
   Genes: 997890.3.79_56.peg

220. Midazolam Glucuronide beta-glucuronidase  extracellular, periplasmatic
   H2O + Midazolam Glucuronide -> D-glucuronate + Midazolam  (periplasm)

221. Misonidazole Glucuronide beta-glucuronidase
   H2O + Misonidazole Glucuronide -> D-glucuronate + Misonidazole  (cytosol)
   Genes: 997890.3.79_56.peg

222. Misonidazole Glucuronide beta-glucuronidase  extracellular, periplasmatic
   H2O + Misonidazole Glucuronide -> D-glucuronate + Misonidazole  (periplasm)

223. Morphine 3-Glucuronide beta-glucuronidase
   H2O + Morphine 3-Glucuronide -> D-glucuronate + H+ + Morphine  (cytosol)
   Genes: 997890.3.79_56.peg

224. Morphine 3-Glucuronide beta-glucuronidase  extracellular, periplasmatic
   H2O + Morphine 3-Glucuronide -> D-glucuronate + H+ + Morphine  (periplasm)

225. Morphine 6-Glucuronide beta-glucuronidase
   H2O + Morphine 6-Glucuronide -> D-glucuronate + H+ + Morphine  (cytosol)
   Genes: 997890.3.79_56.peg

226. Morphine 6-Glucuronide beta-glucuronidase  extracellular, periplasmatic
   H2O + Morphine 6-Glucuronide -> D-glucuronate + H+ + Morphine  (periplasm)

227. Metronidazole Beta-D-Glucuronide beta-glucuronidase
   H2O + Metronidazole Beta-D-Glucuronide -> D-glucuronate + Metronidazole  (cytosol)
   Genes: 997890.3.79_56.peg

228. Metronidazole Beta-D-Glucuronide beta-glucuronidase  extracellular, periplasmatic
   H2O + Metronidazole Beta-D-Glucuronide -> D-glucuronate + Metronidazole  (periplasm)

229. Nisoldipine (M5) Glucuronide beta-glucuronidase
   H2O + Nisoldipine (M5) Glucuronide -> D-glucuronate + H+ + Nisoldipine (M5)  (cytosol)
   Genes: 997890.3.79_56.peg

230. Nisoldipine (M5) Glucuronide beta-glucuronidase  extracellular, periplasmatic
   H2O + Nisoldipine (M5) Glucuronide -> D-glucuronate + H+ + Nisoldipine (M5)  (periplasm)

231. Norverapamil Glucuronide beta-glucuronidase
   H2O + H+ + Norverapamil Glucuronide -> D-glucuronate + Norverapamil  (cytosol)
   Genes: 997890.3.79_56.peg

232. beta-glucuronidase reaction product export Norverapamil, periplasmatic
   Norverapamil [cytosol] -> Norverapamil [periplasm]

233. Norverapamil Glucuronide beta-glucuronidase  extracellular, periplasmatic
   H2O + H+ + Norverapamil Glucuronide -> D-glucuronate + Norverapamil  (periplasm)

234. Nitrazepam Microbiota nitroreduction
   3 H+ + 3 NADPH + Nitrazepam, Benzalin, Neozepam <-> 7-Amino Nitrozepam + 2 H2O + 3 NADP+  (cytosol)
   Genes: 997890.3.3019.peg

235. N-Hydroxylated Phenacetin Glucuronide beta-glucuronidase
   N-Hydroxylated Phenacetin Glucuronide + H2O -> N-Hydroxylated Phenacetin + D-glucuronate  (cytosol)
   Genes: 997890.3.79_56.peg

236. N-Hydroxylated Phenacetin Glucuronide beta-glucuronidase  extracellular, periplasmatic
   N-Hydroxylated Phenacetin Glucuronide + H2O -> N-Hydroxylated Phenacetin + D-glucuronate  (periplasm)

237. O-Desmethylepigalantamine Glucuronide beta-glucuronidase
   H2O + O-Desmethylepigalantamine Glucuronide -> D-glucuronate + O-Desmethylepigalantamine  (cytosol)
   Genes: 997890.3.79_56.peg

238. O-Desmethylepigalantamine Glucuronide beta-glucuronidase  extracellular, periplasmatic
   H2O + O-Desmethylepigalantamine Glucuronide -> D-glucuronate + O-Desmethylepigalantamine  (periplasm)

239. O-Desmethylgalantamine Glucuronide beta-glucuronidase
   H2O + O-Desmethylgalantamine Glucuronide -> D-glucuronate + O-Desmethylgalantamine  (cytosol)
   Genes: 997890.3.79_56.peg

240. O-Desmethylgalantamine Glucuronide beta-glucuronidase  extracellular, periplasmatic
   H2O + O-Desmethylgalantamine Glucuronide -> D-glucuronate + O-Desmethylgalantamine  (periplasm)

241. Etravarine Monohydroxylated Glucuronide (M7) beta-glucuronidase
   H2O + Etravarine Monohydroxylated Glucuronide (M7) -> D-glucuronate + H+ + Etravarine Monohydroxylated (M1, M2, M3)  (cytosol)
   Genes: 997890.3.79_56.peg

242. Etravarine Monohydroxylated Glucuronide (M7) beta-glucuronidase  extracellular, periplasmatic
   H2O + Etravarine Monohydroxylated Glucuronide (M7) -> D-glucuronate + H+ + Etravarine Monohydroxylated (M1, M2, M3)  (periplasm)

243. Phenobarbital O-Glucuronide beta-glucuronidase
   H2O + Phenobarbital O-Glucuronide -> D-glucuronate + P-Hydroxyphenobarbital  (cytosol)
   Genes: 997890.3.79_56.peg

244. Phenobarbital O-Glucuronide beta-glucuronidase  extracellular, periplasmatic
   H2O + Phenobarbital O-Glucuronide -> D-glucuronate + P-Hydroxyphenobarbital  (periplasm)

245. 3-(3-Hydroxyphenyl)Propionate Glucuronide beta-glucuronidase
   H2O + 3-(3-Hydroxyphenyl)Propionate Glucuronide -> D-glucuronate + p-hydroxyphenylpropionic acid  (cytosol)
   Genes: 997890.3.79_56.peg

246. 3-(3-hydroxyphenyl)propionate glucuronide beta-glucuronidase  extracellular, periplasmatic
   H2O + 3-(3-Hydroxyphenyl)Propionate Glucuronide -> D-glucuronate + p-hydroxyphenylpropionic acid  (periplasm)

247. Phenacetin Glucuronide beta-glucuronidase
   H2O + Phenacetin Glucuronide -> N-Hydroxylated Phenacetin + D-glucuronate  (cytosol)
   Genes: 997890.3.79_56.peg

248. Phenacetin Glucuronide beta-glucuronidase  extracellular, periplasmatic
   H2O + Phenacetin Glucuronide -> N-Hydroxylated Phenacetin + D-glucuronate  (periplasm)

249. Probenecid Acyl Beta-D-Glucuronide beta-glucuronidase
   H2O + Probenecid Acyl Beta-D-Glucuronide -> D-glucuronate + H+ + Probenecid  (cytosol)
   Genes: 997890.3.79_56.peg

250. Probenecid Acyl Beta-D-Glucuronide beta-glucuronidase  extracellular, periplasmatic
   H2O + Probenecid Acyl Beta-D-Glucuronide -> D-glucuronate + H+ + Probenecid  (periplasm)

251. Prontosil Glucuronide beta-glucuronidase
   H2O + Prontosil Glucuronide -> D-glucuronate + Prontosil  (cytosol)
   Genes: 997890.3.79_56.peg

252. Prontosil Glucuronide beta-glucuronidase  extracellular, periplasmatic
   H2O + Prontosil Glucuronide -> D-glucuronate + Prontosil  (periplasm)

253. Propranolol Glucuronide beta-glucuronidase
   H2O + Propranolol Glucuronide -> D-glucuronate + Propranolol  (cytosol)
   Genes: 997890.3.79_56.peg

254. Propranolol Glucuronide beta-glucuronidase  extracellular, periplasmatic
   H2O + Propranolol Glucuronide -> D-glucuronate + Propranolol  (periplasm)

255. Paroxetine Mii Glucuronide beta-glucuronidase
   H2O + Paroxetine Mii Glucuronide -> D-glucuronate + H+ + Paroxetine Mii  (cytosol)
   Genes: 997890.3.79_56.peg

256. Paroxetine Mii Glucuronide beta-glucuronidase  extracellular, periplasmatic
   H2O + Paroxetine Mii Glucuronide -> D-glucuronate + H+ + Paroxetine Mii  (periplasm)

257. Paroxetine Mi Glucuronide beta-glucuronidase
   H2O + Paroxetine Mi Glucuronide -> D-glucuronate + H+ + Paroxetine Mi  (cytosol)
   Genes: 997890.3.79_56.peg

258. Paroxetine Mi Glucuronide beta-glucuronidase  extracellular, periplasmatic
   H2O + Paroxetine Mi Glucuronide -> D-glucuronate + H+ + Paroxetine Mi  (periplasm)

259. pitavastatin-glucuronide beta-glucuronidase
   2 H2O + pitavastatin-glucuronide -> 2 D-glucuronate + 2 H+ + pitavastatin  (cytosol)
   Genes: 997890.3.79_56.peg

260. pitavastatin-glucuronide beta-glucuronidase  extracellular, periplasmatic
   2 H2O + pitavastatin-glucuronide -> 2 D-glucuronate + 2 H+ + pitavastatin  (periplasm)

261. pravastatin glucuronide beta-glucuronidase
   H2O + pravastatin glucuronide -> D-glucuronate + pravastatin  (cytosol)
   Genes: 997890.3.79_56.peg

262. pravastatin glucuronide beta-glucuronidase  extracellular, periplasmatic
   H2O + pravastatin glucuronide -> D-glucuronate + pravastatin  (periplasm)

263. Pyrimidine-Nucleoside Phosphorylase (Brivudine)
   2 Brivudine + O2 + 2 phosphate -> 2 (E)-5-(2-Bromovinyl)Uracil + 2 alpha-D-Ribose 1-phosphate  (cytosol)
   Genes: 997890.3.2362_17.peg

264. Pyrimidine-Nucleoside Phosphorylase (Sorivudine)
   phosphate + Sorivudine -> (E)-5-(2-Bromovinyl)Uracil + alpha-D-Ribose 1-phosphate  (cytosol)
   Genes: 997890.3.2362_17.peg

265. Lactam N-Glucuronide Of R406 beta-glucuronidase
   H2O + Lactam N-Glucuronide Of R406 -> D-glucuronate + H+ + R406  (cytosol)
   Genes: 997890.3.79_56.peg

266. Lactam N-Glucuronide Of R406 beta-glucuronidase  extracellular, periplasmatic
   H2O + Lactam N-Glucuronide Of R406 -> D-glucuronate + H+ + R406  (periplasm)

267. Glucuronide R529 beta-glucuronidase
   H2O + Glucuronide R529 -> D-glucuronate + H+ + R529  (cytosol)
   Genes: 997890.3.79_56.peg

268. Glucuronide R529 beta-glucuronidase  extracellular, periplasmatic
   H2O + Glucuronide R529 -> D-glucuronate + H+ + R529  (periplasm)

269. Regorafenib-glucuronide beta-glucuronidase
   H2O + regorafenib-N-ß-glucuronide -> D-glucuronate + H+ + Regorafenib  (cytosol)
   Genes: 997890.3.79_56.peg

270. Regorafenib-glucuronide beta-glucuronidase  extracellular, periplasmatic
   H2O + regorafenib-N-ß-glucuronide -> D-glucuronate + H+ + Regorafenib  (periplasm)

271. Repaglinide Acyl-Beta-D-Glucuronide beta-glucuronidase
   H2O + Repaglinide Acyl-Beta-D-Glucuronide -> D-glucuronate + H+ + Repaglinide  (cytosol)
   Genes: 997890.3.79_56.peg

272. Repaglinide Acyl-Beta-D-Glucuronide beta-glucuronidase  extracellular, periplasmatic
   H2O + Repaglinide Acyl-Beta-D-Glucuronide -> D-glucuronate + H+ + Repaglinide  (periplasm)

273. SKF 104557 Carbamyl Glucuronide beta-glucuronidase
   H2O + SKF 104557 Carbamyl Glucuronide -> CO2 + D-glucuronate + H+ + SKF 104557 (N-Despropyl Ropinirole)  (cytosol)
   Genes: 997890.3.79_56.peg

274. SKF 104557 Carbamyl Glucuronide beta-glucuronidase  extracellular, periplasmatic
   H2O + SKF 104557 Carbamyl Glucuronide -> CO2 + D-glucuronate + H+ + SKF 104557 (N-Despropyl Ropinirole)  (periplasm)

275. SKF 96990 Glucuronide beta-glucuronidase
   H2O + SKF 96990 Glucuronide -> D-glucuronate + SKF 96990  (cytosol)
   Genes: 997890.3.79_56.peg

276. SKF 96990 Glucuronide beta-glucuronidase  extracellular, periplasmatic
   H2O + SKF 96990 Glucuronide -> D-glucuronate + SKF 96990  (periplasm)

277. SKF 89124 Glucuronide beta-glucuronidase
   H2O + SKF 89124 Glucuronide -> D-glucuronate + Hydroxy Ropinirole  (cytosol)
   Genes: 997890.3.79_56.peg

278. SKF 89124 Glucuronide beta-glucuronidase  extracellular, periplasmatic
   H2O + SKF 89124 Glucuronide -> D-glucuronate + Hydroxy Ropinirole  (periplasm)

279. rosuvastatin-glucuronide beta-glucuronidase
   2 H2O + rosuvastatin-glucuronide -> 2 D-glucuronate + 2 H+ + rosuvastatin  (cytosol)
   Genes: 997890.3.79_56.peg

280. rosuvastatin-glucuronide beta-glucuronidase  extracellular, periplasmatic
   2 H2O + rosuvastatin-glucuronide -> 2 D-glucuronate + 2 H+ + rosuvastatin  (periplasm)

281. R-6-Hydroxywarfarin Glucuronate beta-glucuronidase
   R-6-Hydroxywarfarin Glucuronate + H2O -> R-6-Hydroxywarfarin + D-glucuronate + 2 H+  (cytosol)
   Genes: 997890.3.79_56.peg

282. R-6-Hydroxywarfarin Glucuronate beta-glucuronidase  extracellular, periplasmatic
   R-6-Hydroxywarfarin Glucuronate + H2O -> R-6-Hydroxywarfarin + D-glucuronate + 2 H+  (periplasm)

283. R-7-Hydroxy Warfarin Glucuronate beta-glucuronidase
   R-7-Hydroxy Warfarin Glucuronate + H2O -> R-7-Hydroxywarfarin + D-glucuronate + 2 H+  (cytosol)
   Genes: 997890.3.79_56.peg

284. R-7-Hydroxy Warfarin Glucuronate beta-glucuronidase  extracellular, periplasmatic
   R-7-Hydroxy Warfarin Glucuronate + H2O -> R-7-Hydroxywarfarin + D-glucuronate + 2 H+  (periplasm)

285. R-8-Hydroxywarfarin Glucuronate beta-glucuronidase
   R-8-Hydroxywarfarin Glucuronate + H2O -> R-8-Hydroxywarfarin + D-glucuronate + 2 H+  (cytosol)
   Genes: 997890.3.79_56.peg

286. R-8-Hydroxywarfarin Glucuronate beta-glucuronidase  extracellular, periplasmatic
   R-8-Hydroxywarfarin Glucuronate + H2O -> R-8-Hydroxywarfarin + D-glucuronate + 2 H+  (periplasm)

287. SCH 488128 beta-glucuronidase
   H2O + SCH 488128 -> Ezetimibe + D-glucuronate  (cytosol)
   Genes: 997890.3.79_56.peg

288. SCH 488128 beta-glucuronidase  extracellular, periplasmatic
   H2O + SCH 488128 -> Ezetimibe + D-glucuronate  (periplasm)

289. SCH 57871 Glucuronide beta-glucuronidase
   H2O + SCH 57871 Glucuronide -> D-glucuronate + SCH 57871  (cytosol)
   Genes: 997890.3.79_56.peg

290. SCH 57871 Glucuronide beta-glucuronidase  extracellular, periplasmatic
   H2O + SCH 57871 Glucuronide -> D-glucuronate + SCH 57871  (periplasm)

291. Nw 1689 Acyl Glucuronide beta-glucuronidase
   H2O + Nw 1689 Acyl Glucuronide -> D-glucuronate + H+ + Nw 1689 (N-Dealkylated Safinamide)  (cytosol)
   Genes: 997890.3.79_56.peg

292. Nw 1689 Acyl Glucuronide beta-glucuronidase  extracellular, periplasmatic
   H2O + Nw 1689 Acyl Glucuronide -> D-glucuronate + H+ + Nw 1689 (N-Dealkylated Safinamide)  (periplasm)

293. Sulfathiazole Glucuronide beta-glucuronidase
   H2O + Sulfathiazole Glucuronide -> D-glucuronate + Sulfathiazole  (cytosol)
   Genes: 997890.3.79_56.peg

294. Sulfathiazole Glucuronide beta-glucuronidase  extracellular, periplasmatic
   H2O + Sulfathiazole Glucuronide -> D-glucuronate + Sulfathiazole  (periplasm)

295. simvastatin-acyl-glucuronide beta-glucuronidase
   H2O + simvastatin-acyl-glucuronide -> D-glucuronate + H+ + simvastatin dihydroxy acid form  (cytosol)
   Genes: 997890.3.79_56.peg

296. simvastatin-acyl-glucuronide beta-glucuronidase  extracellular, periplasmatic
   H2O + simvastatin-acyl-glucuronide -> D-glucuronate + H+ + simvastatin dihydroxy acid form  (periplasm)

297. 2-Sulfamoylacetylphenol Glucuronide beta-glucuronidase
   H2O + 2-Sulfamoylacetylphenol Glucuronide -> D-glucuronate + H+ + 2-Sulfamoylacetylphenol  (cytosol)
   Genes: 997890.3.79_56.peg

298. 2-Sulfamoylacetylphenol Glucuronide beta-glucuronidase  extracellular, periplasmatic
   H2O + 2-Sulfamoylacetylphenol Glucuronide -> D-glucuronate + H+ + 2-Sulfamoylacetylphenol  (periplasm)

299. SN38 glucuronide beta-glucuronidase
   H2O + SN38 glucuronide -> D-glucuronate + H+ + SN-38  (cytosol)
   Genes: 997890.3.79_56.peg

300. SN38 glucuronide beta-glucuronidase  extracellular, periplasmatic
   H2O + SN38 glucuronide -> D-glucuronate + H+ + SN-38  (periplasm)

301. Sulfinpyrazone Glucuronide beta-glucuronidase
   H2O + Sulfinpyrazone Glucuronide -> D-glucuronate + Sulfinpyrazone  (cytosol)
   Genes: 997890.3.79_56.peg

302. Sulfinpyrazone Glucuronide beta-glucuronidase  extracellular, periplasmatic
   H2O + Sulfinpyrazone Glucuronide -> D-glucuronate + Sulfinpyrazone  (periplasm)

303. Sulfinpyrazone Sulfone Glucuronide beta-glucuronidase
   H2O + Sulfinpyrazone Sulfone Glucuronide -> D-glucuronate + Sulfinpyrazone Sulfone  (cytosol)
   Genes: 997890.3.79_56.peg

304. Sulfinpyrazone Sulfone Glucuronide beta-glucuronidase  extracellular, periplasmatic
   H2O + Sulfinpyrazone Sulfone Glucuronide -> D-glucuronate + Sulfinpyrazone Sulfone  (periplasm)

305. Sitagliptin M3 (Ether Glucuronide Conjugate Of A Hydroxylated Derivative) beta-glucuronidase
   H2O + Sitagliptin M3 (Ether Glucuronide Conjugate Of A Hydroxylated Derivative) -> D-glucuronate + Sitagliptin  (cytosol)
   Genes: 997890.3.79_56.peg

306. Sitagliptin M3 (Ether Glucuronide Conjugate Of A Hydroxylated Derivative) beta-glucuronidase  extracellular, periplasmatic
   H2O + Sitagliptin M3 (Ether Glucuronide Conjugate Of A Hydroxylated Derivative) -> D-glucuronate + Sitagliptin  (periplasm)

307. Sitagliptin M4 (N-Carbomyl Glucuronide Conjugate) beta-glucuronidase
   H2O + H+ + Sitagliptin M4 (N-Carbomyl Glucuronide Conjugate) -> CO2 + D-glucuronate + Sitagliptin  (cytosol)
   Genes: 997890.3.79_56.peg

308. Sitagliptin M4 (N-Carbomyl Glucuronide Conjugate) beta-glucuronidase  extracellular, periplasmatic
   H2O + H+ + Sitagliptin M4 (N-Carbomyl Glucuronide Conjugate) -> CO2 + D-glucuronate + Sitagliptin  (periplasm)

309. S-4-Hydroxywarfarin Glucuronate beta-glucuronidase
   S-4-Hydroxywarfarin Glucuronate + H2O -> S-4-Hydroxywarfarin + D-glucuronate + 2 H+  (cytosol)
   Genes: 997890.3.79_56.peg

310. S-4-Hydroxywarfarin Glucuronate beta-glucuronidase  extracellular, periplasmatic
   S-4-Hydroxywarfarin Glucuronate + H2O -> S-4-Hydroxywarfarin + D-glucuronate + 2 H+  (periplasm)

311. S-6-Hydroxywarfarin Glucuronate beta-glucuronidase
   S-6-Hydroxywarfarin Glucuronate + H2O -> S-6-Hydroxywarfarin + D-glucuronate + 2 H+  (cytosol)
   Genes: 997890.3.79_56.peg

312. S-6-Hydroxywarfarin Glucuronate beta-glucuronidase  extracellular, periplasmatic
   S-6-Hydroxywarfarin Glucuronate + H2O -> S-6-Hydroxywarfarin + D-glucuronate + 2 H+  (periplasm)

313. N-(2-Methyl-3-Chlorophenyl)-Anthranilic Acid beta-glucuronidase
   H2O + N-(2-Methyl-3-Chlorophenyl)-Anthranilic Acid -> D-glucuronate + H+ + Tolfenamic Acid  (cytosol)
   Genes: 997890.3.79_56.peg

314. N-(2-Methyl-3-Chlorophenyl)-Anthranilic Acid beta-glucuronidase  extracellular, periplasmatic
   H2O + N-(2-Methyl-3-Chlorophenyl)-Anthranilic Acid -> D-glucuronate + H+ + Tolfenamic Acid  (periplasm)

315. Troglitazone Glucuronide beta-glucuronidase
   H2O + Troglitazone Glucuronide -> D-glucuronate + Troglitazone  (cytosol)
   Genes: 997890.3.79_56.peg

316. Troglitazone Glucuronide beta-glucuronidase  extracellular, periplasmatic
   H2O + Troglitazone Glucuronide -> D-glucuronate + Troglitazone  (periplasm)

317. N-(2-Hydroxymethyl-3-Chlorophenyl)-Anthranilic Acid beta-glucuronidase
   H2O + N-(2-Hydroxymethyl-3-Chlorophenyl)-Anthranilic Acid -> D-glucuronate + H+ + Tolfenamic Acid 2  (cytosol)
   Genes: 997890.3.79_56.peg

318. N-(2-Hydroxymethyl-3-Chlorophenyl)-Anthranilic Acid beta-glucuronidase  extracellular, periplasmatic
   H2O + N-(2-Hydroxymethyl-3-Chlorophenyl)-Anthranilic Acid -> D-glucuronate + H+ + Tolfenamic Acid 2  (periplasm)

319. N-(2-Hydroxymethyl-3-Chloro-4-Hydroxyphenyl)-Anthranilic Acid beta-glucuronidase
   H2O + N-(2-Hydroxymethyl-3-Chloro-4-Hydroxyphenyl)-Anthranilic Acid -> D-glucuronate + H+ + Tolfenamic Acid 2A  (cytosol)
   Genes: 997890.3.79_56.peg

320. N-(2-Hydroxymethyl-3-Chloro-4-Hydroxyphenyl)-Anthranilic Acid beta-glucuronidase  extracellular, periplasmatic
   H2O + N-(2-Hydroxymethyl-3-Chloro-4-Hydroxyphenyl)-Anthranilic Acid -> D-glucuronate + H+ + Tolfenamic Acid 2A  (periplasm)

321. N-(2-Formyl-3-Chlorophenyl) Anthranilic Acid beta-glucuronidase
   H2O + N-(2-Formyl-3-Chlorophenyl) Anthranilic Acid -> D-glucuronate + H+ + Tolfenamic Acid 3  (cytosol)
   Genes: 997890.3.79_56.peg

322. N-(2-Formyl-3-Chlorophenyl) Anthranilic Acid beta-glucuronidase  extracellular, periplasmatic
   H2O + N-(2-Formyl-3-Chlorophenyl) Anthranilic Acid -> D-glucuronate + H+ + Tolfenamic Acid 3  (periplasm)

323. Tolfenamic Acid M4A beta-glucuronidase
   H2O + Tolfenamic Acid M4A -> D-glucuronate + H+ + Tolfenamic Acid 1A  (cytosol)
   Genes: 997890.3.79_56.peg

324. Tolfenamic Acid M4A beta-glucuronidase  extracellular, periplasmatic
   H2O + Tolfenamic Acid M4A -> D-glucuronate + H+ + Tolfenamic Acid 1A  (periplasm)

325. N-(2-Methyl-3- Chloro-4-Hydroxyphenyl)-Anthranilic Acid beta-glucuronidase
   H2O + N-(2-Methyl-3- Chloro-4-Hydroxyphenyl)-Anthranilic Acid -> D-glucuronate + H+ + Tolfenamic Acid 1A  (cytosol)
   Genes: 997890.3.79_56.peg

326. N-(2-Methyl-3- Chloro-4-Hydroxyphenyl)-Anthranilic Acid beta-glucuronidase  extracellular, periplasmatic
   H2O + N-(2-Methyl-3- Chloro-4-Hydroxyphenyl)-Anthranilic Acid -> D-glucuronate + H+ + Tolfenamic Acid 1A  (periplasm)

327. Tolfenamic Acid M5A beta-glucuronidase
   H2O + Tolfenamic Acid M5A -> D-glucuronate + Tolfenamic Acid 1B  (cytosol)
   Genes: 997890.3.79_56.peg

328. Tolfenamic Acid M5A beta-glucuronidase  extracellular, periplasmatic
   H2O + Tolfenamic Acid M5A -> D-glucuronate + Tolfenamic Acid 1B  (periplasm)

329. Tolfenamic Acid M5B beta-glucuronidase
   H2O + Tolfenamic Acid M5B -> D-glucuronate + N-(2-Methyl-3-Chloro-5-Hydroxyphenyl)-Anthranilic Acid  (cytosol)
   Genes: 997890.3.79_56.peg

330. N-(2-Methyl-3-Chloro-5-Hydroxyphenyl)-Anthranilic Acid beta-glucuronidase
   H2O + N-(2-Methyl-3-Chloro-5-Hydroxyphenyl)-Anthranilic Acid -> D-glucuronate + H+ + Tolfenamic Acid 1B  (cytosol)
   Genes: 997890.3.79_56.peg

331. Tolfenamic Acid M5B beta-glucuronidase  extracellular, periplasmatic
   H2O + Tolfenamic Acid M5B -> D-glucuronate + N-(2-Methyl-3-Chloro-5-Hydroxyphenyl)-Anthranilic Acid  (periplasm)

332. N-(2-Methyl-3-Chloro-5-Hydroxyphenyl)-Anthranilic Acid beta-glucuronidase  extracellular, periplasmatic
   H2O + N-(2-Methyl-3-Chloro-5-Hydroxyphenyl)-Anthranilic Acid -> D-glucuronate + H+ + Tolfenamic Acid 1B  (periplasm)

333. N-(2-Carboxy-3-Chlorophenyl)-Anthranilic Acid beta-glucuronidase
   H2O + N-(2-Carboxy-3-Chlorophenyl)-Anthranilic Acid -> D-glucuronate + H+ + Tolfenamic Acid 4  (cytosol)
   Genes: 997890.3.79_56.peg

334. N-(2-Carboxy-3-Chlorophenyl)-Anthranilic Acid beta-glucuronidase  extracellular, periplasmatic
   H2O + N-(2-Carboxy-3-Chlorophenyl)-Anthranilic Acid -> D-glucuronate + H+ + Tolfenamic Acid 4  (periplasm)

335. N-(2-Methyl-3-Chloro-4-Metoxyphenyl)-Anthranilic Acid beta-glucuronidase
   H2O + N-(2-Methyl-3-Chloro-4-Metoxyphenyl)-Anthranilic Acid -> D-glucuronate + H+ + Tolfenamic Acid 1X  (cytosol)
   Genes: 997890.3.79_56.peg

336. N-(2-Methyl-3-Chloro-4-Metoxyphenyl)-Anthranilic Acid beta-glucuronidase  extracellular, periplasmatic
   H2O + N-(2-Methyl-3-Chloro-4-Metoxyphenyl)-Anthranilic Acid -> D-glucuronate + H+ + Tolfenamic Acid 1X  (periplasm)

337. Telmisartan Glucuronide beta-glucuronidase
   H2O + Telmisartan Glucuronide -> D-glucuronate + H+ + Telmisartan  (cytosol)
   Genes: 997890.3.79_56.peg

338. Telmisartan Glucuronide beta-glucuronidase  extracellular, periplasmatic
   H2O + Telmisartan Glucuronide -> D-glucuronate + H+ + Telmisartan  (periplasm)

339. Tolcapone N-Acetyl Amino Glucuronide beta-glucuronidase
   H2O + Tolcapone N-Acetyl Amino Glucuronide -> D-glucuronate + Tolcapone N-Acetyl Amino Metabolite  (cytosol)
   Genes: 997890.3.79_56.peg

340. Tolcapone N-Acetyl Amino Glucuronide beta-glucuronidase  extracellular, periplasmatic
   H2O + Tolcapone N-Acetyl Amino Glucuronide -> D-glucuronate + Tolcapone N-Acetyl Amino Metabolite  (periplasm)

341. Tolcapone Amine Glucuronide beta-glucuronidase
   H2O + Tolcapone Amine Glucuronide -> D-glucuronate + Tolcapone Amine Derivative  (cytosol)
   Genes: 997890.3.79_56.peg

342. Tolcapone Amine Glucuronide beta-glucuronidase  extracellular, periplasmatic
   H2O + Tolcapone Amine Glucuronide -> D-glucuronate + Tolcapone Amine Derivative  (periplasm)

343. Tolcapone 3-Beta-D-Glucuronide beta-glucuronidase
   H2O + Tolcapone 3-Beta-D-Glucuronide -> D-glucuronate + Tolcapone  (cytosol)
   Genes: 997890.3.79_56.peg

344. Tolcapone 3-Beta-D-Glucuronide beta-glucuronidase  extracellular, periplasmatic
   H2O + Tolcapone 3-Beta-D-Glucuronide -> D-glucuronate + Tolcapone  (periplasm)

345. Tempol 1-O-Glucuronide And 4-O-Glucoside beta-glucuronidase
   H2O + Tempol 1-O-Glucuronide And 4-O-Glucoside -> D-glucuronate + H+ + Tempol 4-O-Glucoside  (cytosol)
   Genes: 997890.3.79_56.peg

346. Tempol 1-O-Glucuronide And 4-O-Glucoside beta-glucuronidase  extracellular, periplasmatic
   H2O + Tempol 1-O-Glucuronide And 4-O-Glucoside -> D-glucuronate + H+ + Tempol 4-O-Glucoside  (periplasm)

347. Tempol 4-O-Glucuronide beta-glucuronidase
   H2O + Tempol 4-O-Glucuronide -> D-glucuronate + H+ + Tempol Hydroxylamine  (cytosol)
   Genes: 997890.3.79_56.peg

348. Tempol 4-O-Glucuronide beta-glucuronidase  extracellular, periplasmatic
   H2O + Tempol 4-O-Glucuronide -> D-glucuronate + H+ + Tempol Hydroxylamine  (periplasm)

349. thiomethyl-sulphoxide-acetaminophen-glucuronide beta-glucuronidase
   H2O + thiomethyl-sulphoxide-acetaminophen-glucuronide -> D-glucuronate + thiomethyl-sulphoxide-conjugate-acetaminophen  (cytosol)
   Genes: 997890.3.79_56.peg

350. thiomethyl-sulphoxide-acetaminophen-glucuronide beta-glucuronidase  extracellular, periplasmatic
   H2O + thiomethyl-sulphoxide-acetaminophen-glucuronide -> D-glucuronate + thiomethyl-sulphoxide-conjugate-acetaminophen  (periplasm)

351. Xylan degradation, assumed extracellular, periplasmatic
   527 H2O + Oat spelt xylan -> 528 aldehydo-D-xylose  (periplasm)

352. Xyluglucan degradation, gut microbiota specific, periplasmatic
   1133 H2O + Xyloglucan -> 6 L-arabinose + 60 L-fucose + 108 D-Galactose + 600 D-glucose + 360 aldehydo-D-xylose  (periplasm)

353. Eltrombopag M3 (Glucuronide Conjugate) beta-glucuronidase
   2 S-Adenosyl-L-homocysteine + Eltrombopag M3 (Glucuronide Conjugate) + 4 H+ + 2 NADH -> 2 S-Adenosyl-L-methionine + D-glucuronate + 2 NAD+ + Sb-611855 (Intermediate Of M3)  (cytosol)
   Genes: 997890.3.79_56.peg

354. glucuronide-conjugate of 3-methoxy-acetaminophen beta-glucuronidase
   S-Adenosyl-L-methionine + glucuronide-conjugate of 3-methoxy-acetaminophen + H2O -> 3-methoxy-acetaminophen + S-Adenosyl-L-homocysteine + D-glucuronate + H+  (cytosol)
   Genes: 997890.3.79_56.peg

355. Eltrombopag M3 (Glucuronide Conjugate) beta-glucuronidase  extracellular, periplasmatic
   2 S-Adenosyl-L-homocysteine [cytosol] + Eltrombopag M3 (Glucuronide Conjugate) [periplasm] + 4 H+ [cytosol] + 2 NADH [cytosol] -> 2 S-Adenosyl-L-methionine [cytosol] + D-glucuronate [periplasm] + 2 NAD+ [cytosol] + Sb-611855 (Intermediate Of M3) [periplasm]

356. glucuronide-conjugate of 3-methoxy-acetaminophen beta-glucuronidase  extracellular, periplasmatic
   S-Adenosyl-L-methionine [cytosol] + glucuronide-conjugate of 3-methoxy-acetaminophen [periplasm] + H2O [periplasm] -> 3-methoxy-acetaminophen [periplasm] + S-Adenosyl-L-homocysteine [cytosol] + D-glucuronate [periplasm] + H+ [periplasm]

Subsystem: Drug metabolism